2-Oxocarboxylic acid metabolism - Arenibacter antarcticus
KEGG pathway aanr01210
Organism: Arenibacter antarcticus (Prokaryotes > Bacteria > Bacteroidota > Arenibacter)
Projected from a reference pathway through KEGG orthologs, so not all of it need apply to this organism.
Only part of this genome's gene assignments is listed here.
Class: Pathway map

## Valine/isoleucine biosynthesis, pyruvate => valine / 2-oxobutanoate => isoleucine (module M00019, complete in this genome)
(1) Pyruvate => (S)-2-Acetolactate. (S)-2-Acetolactate + CO2 <=> 2 Pyruvate (R00226, EC 2.2.1.6). Catalysed by acetolactate synthase I/II/III large subunit: ilvB_1 (KCTC52924_00566), ilvB_2 (KCTC52924_03788); acetolactate synthase I/III small subunit: ilvH_1 (KCTC52924_00565), ilvH_2 (KCTC52924_03786).
(2) (S)-2-Acetolactate <=> 3-Hydroxy-3-methyl-2-oxobutanoic acid (R05071, EC 1.1.1.86). Catalysed by ketol-acid reductoisomerase: ilvC (KCTC52924_03785).
(3) 3-Hydroxy-3-methyl-2-oxobutanoic acid => (R)-2,3-Dihydroxy-3-methylbutanoate. (R)-2,3-Dihydroxy-3-methylbutanoate + NADP+ <=> 3-Hydroxy-3-methyl-2-oxobutanoic acid + NADPH + H+ (R04440, EC 1.1.1.86). Catalysed by ketol-acid reductoisomerase: ilvC.
- Alternative to steps 2-3: (S)-2-Acetolactate => (R)-2,3-Dihydroxy-3-methylbutanoate. (R)-2,3-Dihydroxy-3-methylbutanoate + NADP+ <=> (S)-2-Acetolactate + NADPH + H+ (R04439, EC 1.1.1.86). Catalysed by ketol-acid reductoisomerase: ilvC.
(4) (R)-2,3-Dihydroxy-3-methylbutanoate => 3-Methyl-2-oxobutanoic acid. (R)-2,3-Dihydroxy-3-methylbutanoate <=> 3-Methyl-2-oxobutanoic acid + H2O (R04441, EC 4.2.1.9). Catalysed by dihydroxy-acid dehydratase: ilvD (KCTC52924_03789).
(5) 3-Methyl-2-oxobutanoic acid <=> L-Valine. L-Valine + 2-Oxoglutarate <=> 3-Methyl-2-oxobutanoic acid + L-Glutamate (R01214, EC 2.6.1.42). Catalysed by branched-chain amino acid aminotransferase: ilvK (KCTC52924_02406), pabC (KCTC52924_03502).
(6) New starting compound: 2-Oxobutanoate => (S)-2-Aceto-2-hydroxybutanoate. Pyruvate + 2-Oxobutanoate <=> (S)-2-Aceto-2-hydroxybutanoate + CO2 (R08648, EC 2.2.1.6). Catalysed by acetolactate synthase I/II/III large subunit: ilvB_1, ilvB_2; acetolactate synthase I/III small subunit: ilvH_1, ilvH_2.
(7) (S)-2-Aceto-2-hydroxybutanoate <=> (R)-3-Hydroxy-3-methyl-2-oxopentanoate (R05069, EC 1.1.1.86). Catalysed by ketol-acid reductoisomerase: ilvC.
(8) (R)-3-Hydroxy-3-methyl-2-oxopentanoate => (R)-2,3-Dihydroxy-3-methylpentanoate. (R)-2,3-Dihydroxy-3-methylpentanoate + NADP+ <=> (R)-3-Hydroxy-3-methyl-2-oxopentanoate + NADPH + H+ (R05068, EC 1.1.1.86). Catalysed by ketol-acid reductoisomerase: ilvC.
(9) (R)-2,3-Dihydroxy-3-methylpentanoate => (S)-3-Methyl-2-oxopentanoic acid. (R)-2,3-Dihydroxy-3-methylpentanoate <=> (S)-3-Methyl-2-oxopentanoic acid + H2O (R05070, EC 4.2.1.9). Catalysed by dihydroxy-acid dehydratase: ilvD.
(10) (S)-3-Methyl-2-oxopentanoic acid <=> L-Isoleucine. L-Isoleucine + 2-Oxoglutarate <=> (S)-3-Methyl-2-oxopentanoic acid + L-Glutamate (R02199, EC 2.6.1.42). Catalysed by branched-chain amino acid aminotransferase: ilvK, pabC.

## Citrate cycle, first carbon oxidation, oxaloacetate => 2-oxoglutarate (module M00010, complete in this genome)
(1) Oxaloacetate + Acetyl-CoA => Citrate. Citrate + CoA <=> Acetyl-CoA + H2O + Oxaloacetate (R00351, EC 2.3.3.1). Catalysed by citrate synthase: gltA2 (KCTC52924_02113).
(2) Citrate => Isocitrate. Reaction R01325 then R01900 or R01324.
(3) Isocitrate => 2-Oxoglutarate. Isocitrate + NADP+ <=> Oxalosuccinate + NADPH + H+ (R01899, EC 1.1.1.42). Catalysed by isocitrate dehydrogenase: icd (KCTC52924_00012). Then: Oxalosuccinate <=> 2-Oxoglutarate + CO2 (R00268, EC 1.1.1.42). Catalysed by isocitrate dehydrogenase: icd. Alternatively: Isocitrate + NADP+ <=> 2-Oxoglutarate + CO2 + NADPH + H+ (R00267, EC 1.1.1.42). Catalysed by isocitrate dehydrogenase: icd.

## Isoleucine biosynthesis, pyruvate => 2-oxobutanoate (module M00535, complete in this genome)
(1) Pyruvate => (R)-2-Methylmalate. Acetyl-CoA + Pyruvate + H2O <=> (R)-2-Methylmalate + CoA (R07399, EC 2.3.3.21). Catalysed by (R)-citramalate synthase: leuA_1 (KCTC52924_03780).
(2) (R)-2-Methylmalate => 2-Methylmaleate. (R)-2-Methylmalate <=> 2-Methylmaleate + H2O (R03896, EC 4.2.1.35). Catalysed by 3-isopropylmalate/(R)-2-methylmalate dehydratase large subunit: leuC (KCTC52924_03778); 3-isopropylmalate/(R)-2-methylmalate dehydratase small subunit: leuD1 (KCTC52924_03779).
(3) 2-Methylmaleate => D-erythro-3-Methylmalate. 2-Methylmaleate + H2O <=> D-erythro-3-Methylmalate (R03898, EC 4.2.1.35). Catalysed by 3-isopropylmalate/(R)-2-methylmalate dehydratase large subunit: leuC; 3-isopropylmalate/(R)-2-methylmalate dehydratase small subunit: leuD1.
(4) D-erythro-3-Methylmalate => 2-Oxobutanoate. 2-Oxobutanoate + CO2 + NADH + H+ <=> D-erythro-3-Methylmalate + NAD+ (R00994, EC 1.1.1.85). Catalysed by 3-isopropylmalate dehydrogenase: leuB_1 (KCTC52924_03781), leuB_2 (KCTC52924_03904).

## Leucine biosynthesis, 2-oxoisovalerate => 2-oxoisocaproate (module M00432, complete in this genome)
(1) 3-Methyl-2-oxobutanoic acid + Acetyl-CoA => alpha-Isopropylmalate. alpha-Isopropylmalate + CoA <=> Acetyl-CoA + 3-Methyl-2-oxobutanoic acid + H2O (R01213, EC 2.3.3.13). Catalysed by 2-isopropylmalate synthase: leuA_2 (KCTC52924_03903).
(2) alpha-Isopropylmalate => (2R,3S)-3-Isopropylmalate. alpha-Isopropylmalate <=> 2-Isopropylmaleate + H2O (R03968, EC 4.2.1.33). Catalysed by 3-isopropylmalate/(R)-2-methylmalate dehydratase large subunit: leuC; 3-isopropylmalate/(R)-2-methylmalate dehydratase small subunit: leuD1. Then: (2R,3S)-3-Isopropylmalate <=> 2-Isopropylmaleate + H2O (R04001, EC 4.2.1.33). Catalysed by 3-isopropylmalate/(R)-2-methylmalate dehydratase large subunit: leuC; 3-isopropylmalate/(R)-2-methylmalate dehydratase small subunit: leuD1.
(3) (2R,3S)-3-Isopropylmalate => 4-Methyl-2-oxopentanoate. (2R,3S)-3-Isopropylmalate + NAD+ <=> (2S)-2-Isopropyl-3-oxosuccinate + NADH + H+ (R04426, EC 1.1.1.85). Catalysed by 3-isopropylmalate dehydrogenase: leuB_1, leuB_2. Then: 4-Methyl-2-oxopentanoate + CO2 <=> (2S)-2-Isopropyl-3-oxosuccinate (R01652). Non-enzymatic.

## Ornithine biosynthesis, glutamate => ornithine (module M00028, partly present)
(1) L-Glutamate => N-Acetyl-L-glutamate. Reaction R00259.
(2) N-Acetyl-L-glutamate => N-Acetyl-L-glutamate 5-phosphate. ATP + N-Acetyl-L-glutamate <=> ADP + N-Acetyl-L-glutamate 5-phosphate (R02649, EC 2.7.2.8). Catalysed by acetylglutamate kinase: argB (KCTC52924_01757).
(3) N-Acetyl-L-glutamate 5-phosphate => N-Acetyl-L-glutamate 5-semialdehyde. N-Acetyl-L-glutamate 5-semialdehyde + Orthophosphate + NADP+ <=> N-Acetyl-L-glutamate 5-phosphate + NADPH + H+ (R03443, EC 1.2.1.38). Catalysed by N-acetyl-gamma-glutamyl-phosphate reductase: argC_2 (KCTC52924_01762).
(4) N-Acetyl-L-glutamate 5-semialdehyde => N-Acetylornithine. N-Acetylornithine + 2-Oxoglutarate <=> N-Acetyl-L-glutamate 5-semialdehyde + L-Glutamate (R02283, EC 2.6.1.11). Catalysed by acetylornithine/N-succinyldiaminopimelate aminotransferase: argD_1 (KCTC52924_00262), lysJ (KCTC52924_01760).
(5) N-Acetylornithine => L-Ornithine. N-Acetylornithine + H2O <=> Acetate + L-Ornithine (R00669, EC 3.5.1.16). Catalysed by acetylornithine deacetylase: argE (KCTC52924_01756).

## Further reactions
- L-Aspartate => 4-Phospho-L-aspartate. ATP + L-Aspartate <=> ADP + 4-Phospho-L-aspartate (R00480, EC 2.7.2.4). Catalysed by aspartate kinase: lysC (KCTC52924_00889).
- 4-Phospho-L-aspartate => L-Aspartate 4-semialdehyde. L-Aspartate 4-semialdehyde + Orthophosphate + NADP+ <=> 4-Phospho-L-aspartate + NADPH + H+ (R02291, EC 1.2.1.11). Catalysed by aspartate-semialdehyde dehydrogenase: asd (KCTC52924_01449).
- Links 2-Oxoglutarate + L-Phenylalanine and L-Glutamate + Phenylpyruvate. L-Phenylalanine + 2-Oxoglutarate <=> Phenylpyruvate + L-Glutamate (R00694, EC 2.6.1.1). Catalysed by aspartate aminotransferase: KCTC52924_02195, aspC (KCTC52924_02246).
- Links 2-Oxoglutarate + L-Tyrosine and L-Glutamate + 3-(4-Hydroxyphenyl)pyruvate. L-Tyrosine + 2-Oxoglutarate <=> 3-(4-Hydroxyphenyl)pyruvate + L-Glutamate (R00734, EC 2.6.1.1). Catalysed by aspartate aminotransferase: KCTC52924_02195, aspC.
- 2-Oxoglutarate => Succinyl-CoA. 2-Oxoglutarate + CoA + NAD+ <=> Succinyl-CoA + CO2 + NADH + H+ (R08549, EC 1.2.1.105). Catalysed by 2-oxoglutarate dehydrogenase E1 component: sucA (KCTC52924_00687); dihydrolipoyl dehydrogenase: lpdC (KCTC52924_02555); 2-oxoglutarate dehydrogenase E2 component (dihydrolipoamide succinyltransferase): sucB (KCTC52924_00686), odhB (KCTC52924_02350).
- 2-Oxoadipate => Glutaryl-CoA. 2-Oxoadipate + CoA + NAD+ <=> Glutaryl-CoA + CO2 + NADH + H+ (R01933, EC 1.2.1.-). Catalysed by dihydrolipoyl dehydrogenase: lpdC; 2-oxoglutarate dehydrogenase E2 component (dihydrolipoamide succinyltransferase): sucB, odhB.
- Pyruvate => Acetyl-CoA. Pyruvate + CoA + NAD+ <=> Acetyl-CoA + CO2 + NADH + H+ (R00209, EC 1.2.1.104). Catalysed by pyruvate dehydrogenase E1 component subunit alpha: acoA (KCTC52924_02032); pyruvate dehydrogenase E1 component subunit beta: pdhB (KCTC52924_00503); dihydrolipoyl dehydrogenase: lpdC; pyruvate dehydrogenase E2 component (dihydrolipoyllysine-residue acetyltransferase): gcvH_2 (KCTC52924_02033).
- 3-Methyl-2-oxobutanoic acid => 2-Methylpropanoyl-CoA. 3-Methyl-2-oxobutanoic acid + CoA + NAD+ <=> 2-Methylpropanoyl-CoA + CO2 + NADH + H+ (R01210, EC 1.2.1.25). Catalysed by dihydrolipoyl dehydrogenase: lpdC; 2-oxoisovalerate dehydrogenase E1 component: dxs_2 (KCTC52924_03327).
- 2-Oxobutanoate <=> (S)-2-Aminobutanoate. (S)-2-Aminobutanoate + 2-Oxoglutarate <=> 2-Oxobutanoate + L-Glutamate (R10991, EC 2.6.1.42). Catalysed by branched-chain amino acid aminotransferase: ilvK, pabC.
- (S)-3-Methyl-2-oxopentanoic acid => (S)-2-Methylbutanoyl-CoA. (S)-3-Methyl-2-oxopentanoic acid + CoA + NAD+ <=> (S)-2-Methylbutanoyl-CoA + CO2 + NADH + H+ (R03171, EC 1.2.1.25). Catalysed by dihydrolipoyl dehydrogenase: lpdC; 2-oxoisovalerate dehydrogenase E1 component: dxs_2.
- Oxaloacetate <=> L-Aspartate. L-Aspartate + 2-Oxoglutarate <=> Oxaloacetate + L-Glutamate (R00355, EC 2.6.1.1). Catalysed by aspartate aminotransferase: KCTC52924_02195, aspC.
- alpha-Isopropylmalate => (2R,3S)-3-Isopropylmalate. (2R,3S)-3-Isopropylmalate <=> alpha-Isopropylmalate (R10170, EC 4.2.1.33). Catalysed by 3-isopropylmalate/(R)-2-methylmalate dehydratase large subunit: leuC; 3-isopropylmalate/(R)-2-methylmalate dehydratase small subunit: leuD1.
- (2R,3S)-3-Isopropylmalate => 4-Methyl-2-oxopentanoate. (2R,3S)-3-Isopropylmalate + NAD+ <=> 4-Methyl-2-oxopentanoate + CO2 + NADH + H+ (R10052, EC 1.1.1.85). Catalysed by 3-isopropylmalate dehydrogenase: leuB_1, leuB_2.
- 4-Methyl-2-oxopentanoate <=> L-Leucine. L-Leucine + 2-Oxoglutarate <=> 4-Methyl-2-oxopentanoate + L-Glutamate (R01090, EC 2.6.1.42). Catalysed by branched-chain amino acid aminotransferase: ilvK, pabC.
- 4-Methyl-2-oxopentanoate => 3-Methylbutanoyl-CoA. 4-Methyl-2-oxopentanoate + CoA + NAD+ <=> 3-Methylbutanoyl-CoA + CO2 + NADH + H+ (R01651, EC 1.2.1.25). Catalysed by dihydrolipoyl dehydrogenase: lpdC; 2-oxoisovalerate dehydrogenase E1 component: dxs_2.
- 2-(2'-Methylthio)ethylmalic acid <=> 3-(2'-Methylthio)ethylmalic acid (R08620, EC 4.2.1.170). Catalysed by 3-isopropylmalate/(R)-2-methylmalate dehydratase large subunit: leuC.
- Links 2-Oxo-5-methylthiopentanoic acid and Homomethionine. 2-Oxo-5-methylthiopentanoic acid + L-Amino acid <=> Homomethionine + 2-Oxo acid (R08622, EC 2.6.1.-). Catalysed by branched-chain amino acid aminotransferase: ilvK, pabC.
- 2-(3'-Methylthio)propylmalic acid <=> 3-(3'-Methylthio)propylmalic acid (R08624, EC 4.2.1.170). Catalysed by 3-isopropylmalate/(R)-2-methylmalate dehydratase large subunit: leuC.
- Links 2-Oxo-6-methylthiohexanoic acid and Dihomomethionine. 2-Oxo-6-methylthiohexanoic acid + L-Amino acid <=> Dihomomethionine + 2-Oxo acid (R08626, EC 2.6.1.-). Catalysed by branched-chain amino acid aminotransferase: ilvK, pabC.
- 2-(4'-Methylthio)butylmalic acid <=> 3-(4'-Methylthio)butylmalic acid (R08628, EC 4.2.1.170). Catalysed by 3-isopropylmalate/(R)-2-methylmalate dehydratase large subunit: leuC.
- 2-(5'-Methylthio)pentylmalic acid <=> 3-(5'-Methylthio)pentylmalic acid (R08634, EC 4.2.1.170). Catalysed by 3-isopropylmalate/(R)-2-methylmalate dehydratase large subunit: leuC.
- 2-(6'-Methylthio)hexylmalic acid <=> 3-(6'-Methylthio)hexylmalic acid (R08641, EC 4.2.1.170). Catalysed by 3-isopropylmalate/(R)-2-methylmalate dehydratase large subunit: leuC.
- 2-(7'-Methylthio)heptylmalic acid <=> 3-(7'-Methylthio)heptylmalic acid (R08645, EC 4.2.1.170). Catalysed by 3-isopropylmalate/(R)-2-methylmalate dehydratase large subunit: leuC.

## Modules complete in this genome
- Valine/isoleucine biosynthesis, pyruvate => valine / 2-oxobutanoate => isoleucine (M00019)
- Citrate cycle, first carbon oxidation, oxaloacetate => 2-oxoglutarate (M00010)
- Citrate cycle, second carbon oxidation, 2-oxoglutarate => oxaloacetate (M00011)
- Isoleucine biosynthesis, pyruvate => 2-oxobutanoate (M00535)
- Leucine biosynthesis, 2-oxoisovalerate => 2-oxoisocaproate (M00432)
- Pyruvate oxidation, pyruvate => acetyl-CoA (M00307)
